Folate metabolism in Anaerostipes caccae DSM 14662
Subsystem of AGORA 1.03 Anaerostipes caccae DSM 14662, a genome-scale metabolic model of Anaerostipes caccae DSM 14662. It holds 28 reactions and 15 genes.

1. 4-amino-4-deoxychorismate synthase, EC 2.6.1.85
   chorismate + L-glutamine → 4-amino-4-deoxychorismate + L-glutamate(1-)  (cytosol)
   Genes: 411490.6.peg.3127 and 411490.6.peg.3128

2. 4-aminobenzoate synthase, EC 4.1.3.38
   4-amino-4-deoxychorismate → 4-Aminobenzoate + H+ + pyruvate  (cytosol)
   Genes: 411490.6.peg.3126

3. dihydropteroate synthase
   2-Amino-4-hydroxy-6-hydroxymethyl-7,8-dihydropteridine + 4-Aminobenzoate → Dihydropteroate + H2O  (cytosol)
   Genes: 411490.6.peg.1060

4. dihydrofolate synthase, EC 6.3.2.12, 6.3.2.17
   ATP + Dihydropteroate + L-glutamate(1-) → ADP + 7,8-Dihydrofolate + H+ + phosphate  (cytosol)
   Genes: 411490.6.peg.1062 or 411490.6.peg.217

5. dihydrofolate reductase
   7,8-Dihydrofolate + NADP+ ⇌ Folate + NADPH  (cytosol)
   Genes: 411490.6.peg.154

6. Dihydrofolate Reductase, EC 1.5.1.3
   7,8-Dihydrofolate + H+ + NADPH ⇌ NADP+ + 5,6,7,8-Tetrahydrofolate  (cytosol)
   Genes: 411490.6.peg.154

7. Folylpolyglutamate Synthetase
   ATP + 4 L-glutamate(1-) + 5,6,7,8-Tetrahydrofolate → pentaglutamyl folate (THF) + ADP + 3 H2O + H+ + phosphate  (cytosol)
   Genes: 411490.6.peg.1062 or 411490.6.peg.217

8. TetrahydrofolateL-glutamate gamma-ligase (ADP-forming), EC 6.3.2.17
   ATP + L-glutamate(1-) + 5,6,7,8-Tetrahydrofolate → ADP + H+ + phosphate + Tetrahydrofolyl-[Glu](2)  (cytosol)
   Genes: 411490.6.peg.1062 or 411490.6.peg.217

9. Formate-Tetrahydrofolate Ligase
   ATP + Formate + 5,6,7,8-Tetrahydrofolate → 10-Formyltetrahydrofolate + ADP + phosphate  (cytosol)
   Genes: 411490.6.peg.3356

10. Folylpolyglutamate Synthetase (10Fthf)
   10-Formyltetrahydrofolate + ATP + 4 L-glutamate(1-) → 10-formyltetrahydrofolate-[Glu](5) + ADP + 3 H2O + H+ + phosphate  (cytosol)
   Genes: 411490.6.peg.1062 or 411490.6.peg.217

11. Methenyltetrahydrofolate Cyclohydrolase, EC 1.5.1.15, 3.5.4.9
   H2O + 5,10-Methenyltetrahydrofolate ⇌ 10-Formyltetrahydrofolate + H+  (cytosol)
   Genes: 411490.6.peg.3356 and 411490.6.peg.3357

12. dihydropteroate synthase, EC 2.5.1.15
   4-Aminobenzoate + 6-hydroxymethyl-dihydropterin pyrophosphate → Dihydropteroate + Diphosphate  (cytosol)
   Genes: 411490.6.peg.1060

13. dihydropteroate synthase, EC 2.5.1.15
   2-Amino-4-hydroxy-6-hydroxymethyl-7,8-dihydropteridine diphosphate + 4-Aminobenzoate → Dihydropteroate + Diphosphate  (cytosol)
   Genes: 411490.6.peg.1060

14. alkaline phosphatase (Dihydroneopterin), EC 3.1.3.1
   7,8-dihydroneopterin 3-triphosphate(4-) + 3 H2O → Dihydroneopterin + 2 H+ + 3 phosphate  (cytosol)
   Genes: 411490.6.peg.1061

15. dihydroneopterin aldolase
   Dihydroneopterin → 2-Amino-4-hydroxy-6-hydroxymethyl-7,8-dihydropteridine + glycolaldehyde  (cytosol)
   Genes: 411490.6.peg.1059

16. 2-amino-4-hydroxy-6-hydroxymethyldihydropteridine diphosphokinase
   2-Amino-4-hydroxy-6-hydroxymethyl-7,8-dihydropteridine + ATP → 2-Amino-4-hydroxy-6-hydroxymethyl-7,8-dihydropteridine diphosphate + AMP + H+  (cytosol)
   Genes: 411490.6.peg.1059

17. dihydroneopterin aldolase
   Dihydroneopterin → 6-hydroxymethyl dihydropterin + glycolaldehyde  (cytosol)
   Genes: 411490.6.peg.1059

18. 6-hydroxymethyl-dihydropterin pyrophosphokinase, EC 2.7.6.3
   6-hydroxymethyl dihydropterin + ATP → 6-hydroxymethyl-dihydropterin pyrophosphate + AMP + H+  (cytosol)
   Genes: 411490.6.peg.1059

19. Meso-diaminopimelate D-dehydrogenase
   meso-2,6-Diaminoheptanedioate + H2O + NADP+ ⇌ H+ + L-2-Amino-6-oxopimelate + NADPH + Ammonium  (cytosol)
   Genes: 411490.6.peg.67

20. Dihydroneopterin triphosphate pyrophosphatase, EC 3.6.1.67
   7,8-dihydroneopterin 3-triphosphate(4-) + H2O → Dihydroneopterin monophosphate + H+ + Diphosphate  (cytosol)
   Genes: 411490.6.peg.1061

21. 5-Formethyltetrahydrofolate Cyclo-Ligase, EC 6.3.3.2
   5-formyltetrahydrofolate(2-) + ATP → ADP + 5,10-Methenyltetrahydrofolate + phosphate  (cytosol)
   Genes: 411490.6.peg.2630

22. Methylenetetrahydrofolate Dehydrogenase (NADP), EC 1.5.1.5
   5,10-Methylenetetrahydrofolate + NADP+ ⇌ 5,10-Methenyltetrahydrofolate + NADPH  (cytosol)
   Genes: 411490.6.peg.3357

23. methylenetetrahydrofolate reductase NADPH2
   5-Methyltetrahydrofolate + NADP+ ⇌ 2 H+ + 5,10-Methylenetetrahydrofolate + NADPH  (cytosol)
   Genes: 411490.6.peg.1970

24. 5-Methyltetrahydrofolate:NAD+ Oxidoreductase / Ec:1.5.1.20
   5-Methyltetrahydrofolate + NAD+ ⇌ 2 H+ + 5,10-Methylenetetrahydrofolate + NADH  (cytosol)
   Genes: 411490.6.peg.1970

25. GTP 7, 8-8, 9-Dihydrolase, EC 3.5.4.16
   GTP + H2O → Formamidopyrimidine nucleoside triphosphate  (cytosol)
   Genes: 411490.6.peg.1832

26. Formamidopyrimidine Nucleoside Triphosphate 7, 8-8, 9-Dihydrolase, EC 3.5.4.16
   Formamidopyrimidine nucleoside triphosphate + H2O → 2,5-Diaminopyrimidine nucleoside triphosphate + Formate + H+  (cytosol)
   Genes: 411490.6.peg.1832

27. GTP 7, 8-8, 9-Dihydrolase, EC 3.5.4.16
   2,5-Diaminopyrimidine nucleoside triphosphate → 2,5-Diamino-6-(5-triphosphoryl-3,4-trihydroxy-2-oxopentyl)- amino-4-oxopyrimidine  (cytosol)
   Genes: 411490.6.peg.1832

28. 2-Amino-4-Hydroxy-6- (Erythro-1, 2, 3-Trihydroxypropyl) Dihydropteridine Triphosphate 7, 8-8, 9-Dihydrolase, EC 3.5.4.16
   7,8-dihydroneopterin 3-triphosphate(4-) + H2O → 2,5-Diamino-6-(5-triphosphoryl-3,4-trihydroxy-2-oxopentyl)- amino-4-oxopyrimidine  (cytosol)
   Genes: 411490.6.peg.1832